Calvin-Benson cycle in an organism or community that the file does not name
Subsystem of Model Exported from COBRA Toolbox (emilpaulitz/PCM), a genome-scale metabolic model of an organism or community that the file does not name. It holds 56 reactions and 25 genes.

- Malate + Nicotinamide adenine dinucleotide + 0.448643 prot_standard → Nicotinamide adenine dinucleotide - reduced + Pyruvate + CO2, carbon dioxide in the chloroplast. (S)-malate:NAD+ oxidoreductase (decarboxylating) (EC 1.1.1.38, 1.1.1.39), no gene assigned. Imported from aragem model, gpr from Uniprot
- H2O, water + Ribulose 1,5-bisphosphate + CO2, carbon dioxide + 1.14905 prot_G00120 + 3.58774 prot_O03042 → 2 H+, proton + 2 3-Phosphoglycerate + rubisco carboxylation/oxygenation constraint in the chloroplast. RuBisCO (EC 4.1.1.39), encoded by ATCol_0_1G58520 and AtCg00490.
- Nicotinamide adenine dinucleotide phosphate - reduced + Oxaloacetate + H+, proton + 0.00736568 prot_G01366 → Nicotinamide adenine dinucleotide phosphate + Malate in the chloroplast. (S)-malate:NADP+ oxidoreductase (reversible) (EC 1.1.1.82), encoded by ATCol_0_5G55590.
- Nicotinamide adenine dinucleotide phosphate + Malate + 0.00736568 prot_G01366 → Nicotinamide adenine dinucleotide phosphate - reduced + Oxaloacetate + H+, proton in the chloroplast. (S)-malate:NADP+ oxidoreductase (EC 1.1.1.82), encoded by ATCol_0_5G55590.
- Orthophosphate + Oxaloacetate + H+, proton + 0.448643 prot_standard → H2O, water + Phosphoenolpyruvate + CO2, carbon dioxide in the chloroplast. phosphate:oxaloacetate carboxy-lyase (adding phosphate;phosphoenolpyruvate-forming) (EC 4.1.1.31), no gene assigned. Imported from aragem model, gpr from Uniprot
- H2O, water + Fructose 1,6-bisphosphate + 4.18011 prot_G00670 → Orthophosphate + 2 H+, proton + D-Fructose 6-phosphate in the chloroplast. D-Fructose-1,6-bisphosphate 1-phosphohydrolase (EC 3.1.3.11), encoded by ATCol_0_3G48060.
- Nicotinamide adenine dinucleotide - reduced + H+, proton + 3-Phospho-D-glyceroyl phosphate + 0.140667 prot_G00037 → Orthophosphate + Glyceraldehyde 3-phosphate + Nicotinamide adenine dinucleotide in the chloroplast. D-glyceraldehyde-3-phosphate:NAD+ oxidoreductase (phosphorylating) (reversible) (EC 1.2.1.12, 1.2.1.59), encoded by ATCol_0_1G24610.
- Glyceraldehyde 3-phosphate + 0.00227774 prot_G00497 → glycerone phosphate in the chloroplast. D-glyceraldehyde-3-phosphate aldose-ketose-isomerase (EC 5.3.1.1), encoded by ATCol_0_2G27000.
- glycerone phosphate + 0.00711163 prot_G00497 → Glyceraldehyde 3-phosphate in the chloroplast. D-glyceraldehyde-3-phosphate aldose-ketose-isomerase (reversible) (EC 5.3.1.1), encoded by ATCol_0_2G27000.
- Orthophosphate + Glyceraldehyde 3-phosphate + Nicotinamide adenine dinucleotide + 0.0862292 prot_G00037 → Nicotinamide adenine dinucleotide - reduced + H+, proton + 3-Phospho-D-glyceroyl phosphate in the chloroplast. D-glyceraldehyde-3-phosphate:NAD+ oxidoreductase (phosphorylating) (EC 1.2.1.12, 1.2.1.59), encoded by ATCol_0_1G24610.
- Nicotinamide adenine dinucleotide - reduced + H+, proton + 3-Phospho-D-glyceroyl phosphate + 0.140475 prot_G00163 → Orthophosphate + Glyceraldehyde 3-phosphate + Nicotinamide adenine dinucleotide in the chloroplast. D-glyceraldehyde-3-phosphate:NAD+ oxidoreductase (phosphorylating) (reversible) (EC 1.2.1.12, 1.2.1.59), encoded by ATCol_0_1G69980.
- Orthophosphate + Glyceraldehyde 3-phosphate + Nicotinamide adenine dinucleotide + 0.0861111 prot_G00163 → Nicotinamide adenine dinucleotide - reduced + H+, proton + 3-Phospho-D-glyceroyl phosphate in the chloroplast. D-glyceraldehyde-3-phosphate:NAD+ oxidoreductase (phosphorylating) (EC 1.2.1.12, 1.2.1.59), encoded by ATCol_0_1G69980.
- Nicotinamide adenine dinucleotide phosphate - reduced + H+, proton + 3-Phospho-D-glyceroyl phosphate + 0.0234215 prot_G00871 → Nicotinamide adenine dinucleotide phosphate + Orthophosphate + Glyceraldehyde 3-phosphate in the chloroplast. D-glyceraldehyde-3-phosphate:NADP+ oxidoreductase (phosphorylating) (EC 1.2.1.13, 1.2.1.59), encoded by ATCol_0_3G34630.
- D-Fructose 6-phosphate + Glyceraldehyde 3-phosphate + 0.173234 prot_G00478 → 2 H+, proton + Xylulose 5-phosphate + Erythrose 4-phosphate in the chloroplast. D-Fructose 6-phosphate:D-glyceraldehyde-3-phosphate glycolaldehyde transferase (EC 2.2.1.1), encoded by ATCol_0_2G49600.
- Nicotinamide adenine dinucleotide phosphate - reduced + H+, proton + 3-Phospho-D-glyceroyl phosphate + 0.0236224 prot_G00109 + 0.0262377 prot_G00227 → Nicotinamide adenine dinucleotide phosphate + Orthophosphate + Glyceraldehyde 3-phosphate in the chloroplast. D-glyceraldehyde-3-phosphate:NADP+ oxidoreductase (phosphorylating) (EC 1.2.1.13, 1.2.1.59), encoded by ATCol_0_1G21420 and ATCol_0_1G41370.
- D-Fructose 6-phosphate + Glyceraldehyde 3-phosphate + 0.173354 prot_G00816 → 2 H+, proton + Xylulose 5-phosphate + Erythrose 4-phosphate in the chloroplast. D-Fructose 6-phosphate:D-glyceraldehyde-3-phosphate glycolaldehyde transferase (EC 2.2.1.1), encoded by ATCol_0_3G54120.
- Nicotinamide adenine dinucleotide phosphate - reduced + H+, proton + 3-Phospho-D-glyceroyl phosphate + 0.0236224 prot_G00109 + 0.0234215 prot_G00871 → Nicotinamide adenine dinucleotide phosphate + Orthophosphate + Glyceraldehyde 3-phosphate in the chloroplast. D-glyceraldehyde-3-phosphate:NADP+ oxidoreductase (phosphorylating) (EC 1.2.1.13, 1.2.1.59), encoded by ATCol_0_1G21420 and ATCol_0_3G34630.
- 4 H+, proton + glycerone phosphate + Glyceraldehyde 3-phosphate + 1.22417 prot_G00567 → Fructose 1,6-bisphosphate in the chloroplast. D-fructose-1,6-bisphosphate D-glyceraldehyde-3-phosphate-lyase (glycerone-phosphate-forming) (reversible) (EC 4.1.2.13), encoded by ATCol_0_2G15630.
- Fructose 1,6-bisphosphate + 0.151835 prot_G00567 → 4 H+, proton + glycerone phosphate + Glyceraldehyde 3-phosphate in the chloroplast. D-fructose-1,6-bisphosphate D-glyceraldehyde-3-phosphate-lyase (glycerone-phosphate-forming) (EC 4.1.2.13), encoded by ATCol_0_2G15630.
- Nicotinamide adenine dinucleotide phosphate - reduced + H+, proton + 3-Phospho-D-glyceroyl phosphate + 0.0262377 prot_G00227 + 0.0234215 prot_G00871 → Nicotinamide adenine dinucleotide phosphate + Orthophosphate + Glyceraldehyde 3-phosphate in the chloroplast. D-glyceraldehyde-3-phosphate:NADP+ oxidoreductase (phosphorylating) (EC 1.2.1.13, 1.2.1.59), encoded by ATCol_0_1G41370 and ATCol_0_3G34630.
- 4 H+, proton + glycerone phosphate + Glyceraldehyde 3-phosphate + 1.24014 prot_G00574 → Fructose 1,6-bisphosphate in the chloroplast. D-fructose-1,6-bisphosphate D-glyceraldehyde-3-phosphate-lyase (glycerone-phosphate-forming) (reversible) (EC 4.1.2.13), encoded by ATCol_0_2G27150.
- Fructose 1,6-bisphosphate + 0.153816 prot_G00574 → 4 H+, proton + glycerone phosphate + Glyceraldehyde 3-phosphate in the chloroplast. D-fructose-1,6-bisphosphate D-glyceraldehyde-3-phosphate-lyase (glycerone-phosphate-forming) (EC 4.1.2.13), encoded by ATCol_0_2G27150.
- 2 H+, proton + Xylulose 5-phosphate + Erythrose 4-phosphate + 0.173234 prot_G00478 → D-Fructose 6-phosphate + Glyceraldehyde 3-phosphate in the chloroplast. D-Fructose 6-phosphate:D-glyceraldehyde-3-phosphate glycolaldehyde transferase (reversible) (EC 2.2.1.1), encoded by ATCol_0_2G49600.
- 4 H+, proton + glycerone phosphate + Glyceraldehyde 3-phosphate + 1.24274 prot_G01026 → Fructose 1,6-bisphosphate in the chloroplast. D-fructose-1,6-bisphosphate D-glyceraldehyde-3-phosphate-lyase (glycerone-phosphate-forming) (reversible) (EC 4.1.2.13), encoded by ATCol_0_4G49800.
- Fructose 1,6-bisphosphate + 0.154139 prot_G01026 → 4 H+, proton + glycerone phosphate + Glyceraldehyde 3-phosphate in the chloroplast. D-fructose-1,6-bisphosphate D-glyceraldehyde-3-phosphate-lyase (glycerone-phosphate-forming) (EC 4.1.2.13), encoded by ATCol_0_4G49800.
- 2 H+, proton + Xylulose 5-phosphate + Erythrose 4-phosphate + 0.173354 prot_G00816 → D-Fructose 6-phosphate + Glyceraldehyde 3-phosphate in the chloroplast. D-Fructose 6-phosphate:D-glyceraldehyde-3-phosphate glycolaldehyde transferase (reversible) (EC 2.2.1.1), encoded by ATCol_0_3G54120.
- Glyceraldehyde 3-phosphate + alpha,beta-Dihydroxyethyl-TPP + 0.173234 prot_G00478 → ThPP, Thiamine pyrophosphate + 2 H+, proton + Xylulose 5-phosphate in the chloroplast. D-xylulose-5-phosphate:thiamin diphosphate glycolaldehydetransferase; (reversible) (EC 2.2.1.1), encoded by ATCol_0_2G49600.
- ThPP, Thiamine pyrophosphate + 2 H+, proton + Xylulose 5-phosphate + 0.173234 prot_G00478 → Glyceraldehyde 3-phosphate + alpha,beta-Dihydroxyethyl-TPP in the chloroplast. D-xylulose-5-phosphate:thiamin diphosphate glycolaldehydetransferase; (EC 2.2.1.1), encoded by ATCol_0_2G49600.
- Glyceraldehyde 3-phosphate + alpha,beta-Dihydroxyethyl-TPP + 0.173354 prot_G00816 → ThPP, Thiamine pyrophosphate + 2 H+, proton + Xylulose 5-phosphate in the chloroplast. D-xylulose-5-phosphate:thiamin diphosphate glycolaldehydetransferase; (reversible) (EC 2.2.1.1), encoded by ATCol_0_3G54120.
- ThPP, Thiamine pyrophosphate + 2 H+, proton + Xylulose 5-phosphate + 0.173354 prot_G00816 → Glyceraldehyde 3-phosphate + alpha,beta-Dihydroxyethyl-TPP in the chloroplast. D-xylulose-5-phosphate:thiamin diphosphate glycolaldehydetransferase; (EC 2.2.1.1), encoded by ATCol_0_3G54120.
- D-Ribose 5-phosphate + alpha,beta-Dihydroxyethyl-TPP + 0.173234 prot_G00478 → ThPP, Thiamine pyrophosphate + 2 H+, proton + Sedoheptulose 7-phosphate in the chloroplast. D-sedoheptulose-7-phosphate:thiamin diphosphate glycolaldehydetransferase (reversible) (EC 2.2.1.1), encoded by ATCol_0_2G49600.
- ThPP, Thiamine pyrophosphate + 2 H+, proton + Sedoheptulose 7-phosphate + 0.173234 prot_G00478 → D-Ribose 5-phosphate + alpha,beta-Dihydroxyethyl-TPP in the chloroplast. D-sedoheptulose-7-phosphate:thiamin diphosphate glycolaldehydetransferase (EC 2.2.1.1), encoded by ATCol_0_2G49600.
- D-Ribose 5-phosphate + 0.000129888 prot_G00735 → Ribulose 5-phosphate in the chloroplast. D-ribose-5-phosphate aldose-ketose-isomerase (EC 5.3.1.6), encoded by ATCol_0_3G13660.
- Ribulose 5-phosphate + 0.00196342 prot_G00735 → D-Ribose 5-phosphate in the chloroplast. D-ribose-5-phosphate aldose-ketose-isomerase (reversible) (EC 5.3.1.6), encoded by ATCol_0_3G13660.
- D-Ribose 5-phosphate + 0.000143221 prot_G01420 → Ribulose 5-phosphate in the chloroplast. D-ribose-5-phosphate aldose-ketose-isomerase (EC 5.3.1.6), encoded by ATCol_0_5G42580.
- Ribulose 5-phosphate + 0.00216497 prot_G01420 → D-Ribose 5-phosphate in the chloroplast. D-ribose-5-phosphate aldose-ketose-isomerase (reversible) (EC 5.3.1.6), encoded by ATCol_0_5G42580.
- D-Ribose 5-phosphate + alpha,beta-Dihydroxyethyl-TPP + 0.173354 prot_G00816 → ThPP, Thiamine pyrophosphate + 2 H+, proton + Sedoheptulose 7-phosphate in the chloroplast. D-sedoheptulose-7-phosphate:thiamin diphosphate glycolaldehydetransferase (reversible) (EC 2.2.1.1), encoded by ATCol_0_3G54120.
- ThPP, Thiamine pyrophosphate + 2 H+, proton + Sedoheptulose 7-phosphate + 0.173354 prot_G00816 → D-Ribose 5-phosphate + alpha,beta-Dihydroxyethyl-TPP in the chloroplast. D-sedoheptulose-7-phosphate:thiamin diphosphate glycolaldehydetransferase (EC 2.2.1.1), encoded by ATCol_0_3G54120.
- Adenosine 5-triphosphate + Ribulose 5-phosphate + 0.0168559 prot_G00374 → Adenosine 5-diphosphate + H+, proton + Ribulose 1,5-bisphosphate in the chloroplast. Ru5P kinase (EC 2.7.1.19), encoded by ATCol_0_1G38050.
- Adenosine 5-diphosphate + 3-Phospho-D-glyceroyl phosphate + 0.00435667 prot_G00099 → Adenosine 5-triphosphate + 3-Phosphoglycerate in the chloroplast. ATP:3-phospho-D-glycerate 1-phosphotransferase (reversible) (EC 2.7.2.3), encoded by ATCol_0_1G50140.
- Adenosine 5-triphosphate + 3-Phosphoglycerate + 0.135432 prot_G00099 → Adenosine 5-diphosphate + 3-Phospho-D-glyceroyl phosphate in the chloroplast. ATP:3-phospho-D-glycerate 1-phosphotransferase (EC 2.7.2.3), encoded by ATCol_0_1G50140.
- Adenosine 5-diphosphate + 3-Phospho-D-glyceroyl phosphate + 0.00436922 prot_G00789 → Adenosine 5-triphosphate + 3-Phosphoglycerate in the chloroplast. ATP:3-phospho-D-glycerate 1-phosphotransferase (reversible) (EC 2.7.2.3), encoded by ATCol_0_3G21090.
- Adenosine 5-triphosphate + 3-Phosphoglycerate + 0.135823 prot_G00789 → Adenosine 5-diphosphate + 3-Phospho-D-glyceroyl phosphate in the chloroplast. ATP:3-phospho-D-glycerate 1-phosphotransferase (EC 2.7.2.3), encoded by ATCol_0_3G21090.
- H2O, water + Ribulose 1,5-bisphosphate + CO2, carbon dioxide + 1.15244 prot_G01371 + 3.58774 prot_O03042 → 2 H+, proton + 2 3-Phosphoglycerate + rubisco carboxylation/oxygenation constraint in the chloroplast. RuBisCO (EC 4.1.1.39), encoded by ATCol_0_5G36960 and AtCg00490.
- H2O, water + Ribulose 1,5-bisphosphate + CO2, carbon dioxide + 1.15257 prot_G01222 + 3.58774 prot_O03042 → 2 H+, proton + 2 3-Phosphoglycerate + rubisco carboxylation/oxygenation constraint in the chloroplast. RuBisCO (EC 4.1.1.39), encoded by ATCol_0_5G36970 and AtCg00490.
- glycerone phosphate + Erythrose 4-phosphate + 1.22417 prot_G00567 → Sedoheptulose 1,7-bisphosphate in the chloroplast. sedoheptulose 1,7-bisphosphate D-glyceraldehyde-3-phosphate-lyase (reversible) (EC 4.1.2.13), encoded by ATCol_0_2G15630.
- Sedoheptulose 1,7-bisphosphate + 3264.44 prot_G00567 → glycerone phosphate + Erythrose 4-phosphate in the chloroplast. sedoheptulose 1,7-bisphosphate D-glyceraldehyde-3-phosphate-lyase (EC 4.1.2.13), encoded by ATCol_0_2G15630.
- glycerone phosphate + Erythrose 4-phosphate + 1.24014 prot_G00574 → Sedoheptulose 1,7-bisphosphate in the chloroplast. sedoheptulose 1,7-bisphosphate D-glyceraldehyde-3-phosphate-lyase (reversible) (EC 4.1.2.13), encoded by ATCol_0_2G27150.
- Sedoheptulose 1,7-bisphosphate + 3307.04 prot_G00574 → glycerone phosphate + Erythrose 4-phosphate in the chloroplast. sedoheptulose 1,7-bisphosphate D-glyceraldehyde-3-phosphate-lyase (EC 4.1.2.13), encoded by ATCol_0_2G27150.
- glycerone phosphate + Erythrose 4-phosphate + 1.24274 prot_G01026 → Sedoheptulose 1,7-bisphosphate in the chloroplast. sedoheptulose 1,7-bisphosphate D-glyceraldehyde-3-phosphate-lyase (reversible) (EC 4.1.2.13), encoded by ATCol_0_4G49800.
- Sedoheptulose 1,7-bisphosphate + 3313.98 prot_G01026 → glycerone phosphate + Erythrose 4-phosphate in the chloroplast. sedoheptulose 1,7-bisphosphate D-glyceraldehyde-3-phosphate-lyase (EC 4.1.2.13), encoded by ATCol_0_4G49800.
- H2O, water + Sedoheptulose 1,7-bisphosphate + 2.33512 prot_G00774 → Orthophosphate + Sedoheptulose 7-phosphate in the chloroplast. Sedoheptulose 1,7-bisphosphate 1-phosphohydrolase (EC 3.1.3.11, 3.1.3.37), encoded by ATCol_0_3G49710.
- Glutamate + Oxaloacetate + 0.0205236 prot_G00558 → alpha-Ketoglutarate, 2-Oxoglutarate + Aspartate in the chloroplast. L-Aspartate:2-oxoglutarate aminotransferase (reversible) (EC 2.6.1.1), encoded by ATCol_0_2G27900.
- alpha-Ketoglutarate, 2-Oxoglutarate + Aspartate + 0.0205236 prot_G00558 → Glutamate + Oxaloacetate in the chloroplast. L-Aspartate:2-oxoglutarate aminotransferase (EC 2.6.1.1), encoded by ATCol_0_2G27900.
- Glutamate + Oxaloacetate + 0.0206248 prot_G00946 → alpha-Ketoglutarate, 2-Oxoglutarate + Aspartate in the chloroplast. L-Aspartate:2-oxoglutarate aminotransferase (reversible) (EC 2.6.1.1), encoded by ATCol_0_4G43050.
- alpha-Ketoglutarate, 2-Oxoglutarate + Aspartate + 0.0206248 prot_G00946 → Glutamate + Oxaloacetate in the chloroplast. L-Aspartate:2-oxoglutarate aminotransferase (EC 2.6.1.1), encoded by ATCol_0_4G43050.